Path2Models BMID000000141054: Tyrosine metabolism
Organism: Sulfolobus islandicus (strain M.16.27)
10 reactions and 12 genes.
The model assigns no subsystems; reactions are grouped by the KEGG pathway of their KEGG reaction, so a group may be only a fragment of its pathway. Arrows are two-way because the pipeline did not curate directions.

reaction | equation | compartment | EC | gene rule | PMID
Homogentisate:oxygen 1,2-oxidoreductase (decyclizing) | H(+) + 4-maleylacetoacetate <-> homogentisate + dioxygen | intracellular | 1.13.11.5 | M1627_RS02395 [M1627_0475] or MetaCyc_GH3D_490_MONOMER | -
4-hydroxyphenylacetate,NADH:oxygen oxidoreductase (3-hydroxylating) | H2O + (3,4-dihydroxyphenyl)acetate + NAD(+) <-> H(+) + NADH(2-) + dioxygen + 4-hydroxyphenylacetate | intracellular | 1.14.14.9 | M1627_RS03410 [M1627_0691] | -
3,4-dihydroxyphenylethyleneglycol:NAD+ oxidoreductase | 3,4-dihydroxyphenylethyleneglycol + NAD(+) <-> H(+) + NADH(2-) + 3,4-dihydroxymandelaldehyde | intracellular | 1.1.1.1 | M1627_RS04530 [M1627_0913] or MetaCyc_GH3D_290_MONOMER or MetaCyc_GH3D_1475_MONOMER | -
3-Hydroxyphenylacetate,NADH:oxygen oxidoreductase (3-hydroxylating) | H2O + (3,4-dihydroxyphenyl)acetate + NAD(+) <-> H(+) + NADH(2-) + 3-hydroxyphenylacetate + dioxygen | intracellular | 1.14.14.9 | M1627_RS03410 [M1627_0691] | -
4-Hydroxyphenylethanol:NAD+ oxidoreductase | H(+) + NADH(2-) + (4-hydroxyphenyl)acetaldehyde <-> 2-(4-hydroxyphenyl)ethanol + NAD(+) | intracellular | 1.1.1.1, 1.1.1.90 | MetaCyc_GH3D_290_MONOMER or MetaCyc_GH3D_1475_MONOMER | -
L-Tyrosine:oxygen oxidoreductase (deaminating) | H(+) + H2O + dioxygen + L-tyrosine zwitterion <-> H(+) + NH4(+) + 3-(4-hydroxyphenyl)pyruvate + hydrogen peroxide | intracellular | 1.4.3.2 | M1627_RS06860 [M1627_1375] or M1627_RS08865 [M1627_1772] | -
L-tyrosine:2-oxoglutarate aminotransferase | 2-oxoglutarate + L-tyrosine zwitterion <-> 3-(4-hydroxyphenyl)pyruvate + L-glutamate | intracellular | 2.6.1.1, 2.6.1.5, 2.6.1.57, 2.6.1.9 | M1627_RS06860 [M1627_1375] or M1627_RS08865 [M1627_1772] | -
L-tyrosine:pyruvate aminotransferase | pyruvate + L-tyrosine zwitterion <-> 3-(4-hydroxyphenyl)pyruvate + L-alanine zwitterion | intracellular | 2.6.1.58 | M1627_RS06860 [M1627_1375] or M1627_RS08865 [M1627_1772] | -
3,4-Dihydroxyphenylacetate:oxygen 2,3-oxidoreductase (decyclizing) | H(+) + 5-Carboxymethyl-2-hydroxymuconic semialdehyde <-> dioxygen + (3,4-dihydroxyphenyl)acetate | intracellular | 1.13.11.15 | MetaCyc_GH3D_707_MONOMER | -
4-fumarylacetoacetate fumarylhydrolase | H2O + 4-fumarylacetoacetate(2-) <-> H(+) + acetoacetate + fumarate(2-) | intracellular | 3.7.1.2 | MetaCyc_GH3D_315_MONOMER or MetaCyc_GH3D_2422_MONOMER or MetaCyc_GH3D_2586_MONOMER | -

Genes: M1627_RS04530, MetaCyc_GH3D_290_MONOMER, MetaCyc_GH3D_1475_MONOMER, M1627_RS02395, MetaCyc_GH3D_490_MONOMER, M1627_RS03410, M1627_RS06860, M1627_RS08865, MetaCyc_GH3D_707_MONOMER, MetaCyc_GH3D_315_MONOMER, MetaCyc_GH3D_2422_MONOMER, MetaCyc_GH3D_2586_MONOMER